AGORA2 Bacillus thuringiensis serovar berliner ATCC 10792: Propanoate metabolism
Organism: Bacillus thuringiensis serovar berliner ATCC 10792
8 reactions and 21 genes.

reaction | equation | compartment | EC | gene rule | PMID
Acetoacetyl Coenzyme A:Acetate Coa-Transferase | Acetoacetate + ATP + CoA => Acetoacetyl-CoA + AMP + Diphosphate | cytosol | 6.2.1.16 | (BTHUR0008_RS29925 or BTHUR0008_RS30300 or zmaJ or BTHUR0008_RS12815 or BTHUR0008_RS15675 or BTHUR0008_RS05170 or BTHUR0008_RS04275 or BTHUR0008_RS16825 or BTHUR0008_RS27160 or BTHUR0008_RS27090 or BTHUR0008_RS27675 or BTHUR0008_RS27170 or BTHUR0008_RS21665) and BTHUR0008_RS11720 | -
Acetate Coenzyme A Ligase (ADP-Forming) | ATP + CoA + Propionate => ADP + phosphate + Propanoyl-CoA | cytosol | 6.2.1.13 | acsA and unknown gene | -
2-Methylcitrate Synthase | H2O + Oxaloacetate + Propanoyl-CoA => 2-methylcitrate(3-) + CoA + H+ | cytosol | 2.3.3.5 | mmgD | -
2-methylcitrate dehydratase | 2-methylcitrate(3-) => (Z)-but-2-ene-1,2,3-tricarboxylate + H2O | cytosol | 4.2.1.79 | prpD | -
2-Methylisocitrate Dehydratase | (Z)-but-2-ene-1,2,3-tricarboxylate + H2O <=> (2S,3R)-3-hydroxybutane-1,2,3-tricarboxylate | cytosol | 4.2.1.99 | acnA | -
methylisocitrate lyase | (2S,3R)-3-hydroxybutane-1,2,3-tricarboxylate <=> Pyruvate + Succinate | cytosol | 4.1.3.30 | prpB | -
Phosphate acetyltransferase | phosphate + Propanoyl-CoA => CoA + Propanoyl phosphate | cytosol | 2.3.1.8 | pta | -
Propionate kinase | ADP + Propanoyl phosphate <=> ATP + Propionate | cytosol | 2.7.2.1 | ackA | -